Organism: Saccharomyces cerevisiae
Category: Metabolite Pathway / Metabolic

Reactions
1. Hydrogen Ion + Glycerone phosphate + NADPH => NADP + Glycerol 3-phosphate
2. (2E)-Hexadecenoyl-CoA + Glycerol 3-phosphate => Coenzyme A + 1-palmitoylglycerol 3-phosphate; catalyst: Glycerol-3-phosphate O-acyltransferase (GPT2, SCT1)
3. Palmityl-CoA + 1-palmitoylglycerol 3-phosphate => Coenzyme A + PA(10:0/10:0); catalyst: oleoyl-CoA: lysophosphatidate acyltransferase (LOA1, ALE1, TGL4, SLC1, TGL5)
4. Transport: PA(10:0/10:0) [Mitochondrial Outer Membrane] => PA(10:0/10:0) [Inner Membrane]; transporter: Ups1/Mdm35p heterodimer (UPS1, MDM35)
5. Transport: PA(10:0/10:0) [Endoplasmic Reticulum] => PA(10:0/10:0) [Mitochondrial Outer Membrane]; transporter: ERMES COMPLEX (MMM1, MDM12, MDM10, MDM34)
6. Cytidine triphosphate + Hydrogen Ion + PA(10:0/10:0) => CDP-DG(10:0/10:0) + Pyrophosphate; catalyst: Phosphatidate cytidylyltransferase (CDS1, TAM41); EC 2.7.7.41
7. CDP-DG(10:0/10:0) + Glycerol 3-phosphate => Cytidine monophosphate + PGP(10:0/10:0) + Hydrogen Ion; catalyst: CDP-diacylglycerol--glycerol-3-phosphate 3-phosphatidyltransferase (PGS1); EC 2.7.8.5
8. PGP(10:0/10:0) + Water => PG(10:0/10:0) + Phosphate; catalyst: Phosphatidylglycerophosphatase GEP4, mitochondrial (GEP4); EC 3.1.3.27
9. PG(10:0/10:0) + CDP-DG(23:1(11Z)/25:1(9Z)) => Cytidine monophosphate + Hydrogen Ion + CL(10:0/10:0/23:1(11Z)/25:1(9Z)); catalyst: Cardiolipin synthase (CMP-forming) (CRD1); EC 2.7.8.41
10. CL(10:0/10:0/23:1(11Z)/25:1(9Z)) => CL(10:0/10:0/23:1(11Z)/25:1(9Z)) (the change is not specified)
11. CL(10:0/10:0/23:1(11Z)/25:1(9Z)) => 1-MLCL(0:0/16:0/16:0/16:0); catalyst: lipase Cldp1 (CENPK1137D_3078)
12. 1-MLCL(0:0/16:0/16:0/16:0) => 2-MLCL(16:0/16:0/16:0/0:0)
13. 2-MLCL(16:0/16:0/16:0/0:0) => 2-MLCL(16:0/16:0/16:0/0:0) (the change is not specified)
14. 2-MLCL(16:0/16:0/16:0/0:0) => CL(10:0/10:0/23:1(11Z)/25:1(9Z)); catalyst: transacylase Taz1p (CENPK1137D_1833)

Proteins
Glycerol-3-phosphate O-acyltransferase 2 (GPT2, P36148); Glycerol-3-phosphate O-acyltransferase 1 (SCT1, P32784); acyl-CoA:lyso-phospholipid acyltransferase (ALE1, Q08548); Probable 1-acyl-sn-glycerol-3-phosphate acyltransferase (SLC1, P33333); Lipase 4 (TGL4, P36165); Lysophosphatidic acid:oleoyl-CoA acyltransferase 1 (LOA1, Q06508); Lipase 5 (TGL5, Q12043); CDP-diacylglycerol--glycerol-3-phosphate 3-phosphatidyltransferase (PGS1, P25578); Phosphatidate cytidylyltransferase, mitochondrial (TAM41, P53230); Phosphatidylglycerophosphatase GEP4, mitochondrial (GEP4, P38812); Protein UPS1, mitochondrial (UPS1, Q05776); Mitochondrial distribution and morphology protein 34 (MDM34, P53083); Phosphatidate cytidylyltransferase (CDS1, P38221); Mitochondrial distribution and morphology protein 35 (MDM35, O60200); Maintenance of mitochondrial morphology protein 1 (MMM1, P41800); Mitochondrial distribution and morphology protein 10 (MDM10, P18409); Mitochondrial distribution and morphology protein 12 (MDM12, Q92328); Cardiolipin synthase (CMP-forming) (CRD1, Q07560); lipase Cldp1 (CENPK1137D_3078, N1P9W4); transacylase Taz1p (CENPK1137D_1833, N1NWI7)

Metabolites
(2E)-Hexadecenoyl-CoA; 1-MLCL(0:0/16:0/16:0/16:0); 1-palmitoylglycerol 3-phosphate; 2-MLCL(16:0/16:0/16:0/0:0); CDP-DG(10:0/10:0); CDP-DG(23:1(11Z)/25:1(9Z)); CL(10:0/10:0/23:1(11Z)/25:1(9Z)); Coenzyme A; Cytidine monophosphate; Cytidine triphosphate; Glycerol 3-phosphate; Glycerone phosphate; Hydrogen Ion; NADP; NADPH; PA(10:0/10:0); PG(10:0/10:0); PGP(10:0/10:0); Palmityl-CoA; Phosphate; Pyrophosphate; Water

Summary
The biosynthesis of cardiolipin (CL) begins in the endoplasmic reticulum. Glycerone phosphate interacts with an NADPH resulting in the release of NADP and glycerol 3-phosphate. Glycerol 3-phosphate reacts with glycerol-3-phosphate O-acyltransferase resulting in the release of 1-acyl-sn-glycerol 3-phosphate (lysophosphatidic acid or LysoPA). The resulting compound reacts with an acyl-CoA via lysophosphatidate acyltransferase, resulting in the release of a phosphatidic acid (PA or 1,2-diacyl-sn-glycerol 3-phosphate). Phosphatidic acid is transported to the mitochondrial outer membrane. Once in, it gets transported into the mitochondrial inner membrane. The phosphatidic acid reacts with cytidine triphosphate through a phosphatidate cytidyltransferase resulting in the release of a CDP-diacylglycerol (CDP-DG). The resulting compound reacts with a glycerol 3-phosphate through a CDP-diacylglycerol-glycerol-3-phosphate 3-phosphatidyltransferase resulting in the release of cytidine monophosphate and phosphatidylglycerophosphate (PGP). PGP reacts with phosphatidylglycerophosphatase GEP4 resulting in the release of phosphatidylglycerol (PG). PG reacts with a CDP-DG through a cardiolipin synthase resulting in the release of CL and cytidine monophosphate. Cardiolipin remodelling begins with the removal of an acyl chain to form 1-monolysocardiolipin (1-MLCL) via the lipase Cld1p. This is followed by the enzyme Taz1p transferring an acyl chain from a phospholipid (e.g. phosphatidylcholine) to reform cardiolipin.

References
PMID 8196651, PMID 7961476, PMID 15210723, PMID 7476212, PMID 8789261, PMID 9169874, PMID 11544256, PMID 8196765, PMID 24374639, PMID 7608137, PMID 1332308, PMID 8972579, PMID 8203164

Pathway: Cardiolipin Biosynthesis CL(10:0/10:0/23:1(11Z)/25:1(9Z)) (SMP0002898, PW003696)